A KEGG organism pathway
Organism: Comamonas serinivorans (Prokaryotes > Bacteria > Betaproteobacteria > Comamonas) (part 3 of 8)
The steps and any description are KEGG's general ones. This genome's genes are matched to them by orthology.

[Reaction sequence 26]
1. Pantothenate <=> D-4'-Phosphopantothenate. ATP + Pantothenate <=> ADP + D-4'-Phosphopantothenate (R03018, EC 2.7.1.33). Catalysed by type III pantothenate kinase: CCO03_19090.
2. D-4'-Phosphopantothenate <=> (R)-4'-Phosphopantothenoyl-L-cysteine. CTP + D-4'-Phosphopantothenate + L-Cysteine <=> CMP + Diphosphate + (R)-4'-Phosphopantothenoyl-L-cysteine (R04231, EC 6.3.2.5). Catalysed by phosphopantothenoylcysteine decarboxylase / phosphopantothenate---cysteine ligase: CCO03_13235.
3. (R)-4'-Phosphopantothenoyl-L-cysteine <=> Pantetheine 4'-phosphate. (R)-4'-Phosphopantothenoyl-L-cysteine <=> Pantetheine 4'-phosphate + CO2 (R03269, EC 4.1.1.36). Catalysed by phosphopantothenoylcysteine decarboxylase / phosphopantothenate---cysteine ligase: CCO03_13235.
4. Pantetheine 4'-phosphate <=> Dephospho-CoA. ATP + Pantetheine 4'-phosphate <=> Diphosphate + Dephospho-CoA (R03035, EC 2.7.7.3). Catalysed by pantetheine-phosphate adenylyltransferase: CCO03_15175.
5. Dephospho-CoA <=> CoA. ATP + Dephospho-CoA <=> ADP + CoA (R00130, EC 2.7.1.24). Catalysed by dephospho-CoA kinase: CCO03_15790.

[Reaction sequence 27]
1. IMP <=> N6-(1,2-Dicarboxyethyl)-AMP. GTP + IMP + L-Aspartate <=> GDP + Orthophosphate + N6-(1,2-Dicarboxyethyl)-AMP (R01135, EC 6.3.4.4). Catalysed by adenylosuccinate synthase: CCO03_09315.
2. N6-(1,2-Dicarboxyethyl)-AMP <=> AMP. N6-(1,2-Dicarboxyethyl)-AMP <=> Fumarate + AMP (R01083, EC 4.3.2.2). Catalysed by adenylosuccinate lyase: CCO03_01705.
3. AMP <=> ADP. ATP + AMP <=> 2 ADP (R00127, EC 2.7.4.3). Catalysed by adenylate kinase: CCO03_12220.
4. ADP <=> ATP. ATP + NDP <=> ADP + Nucleoside triphosphate (R00331, EC 2.7.4.6). Catalysed by nucleoside-diphosphate kinase: CCO03_13605.

[Reaction sequence 28]
1. D-Ribulose 5-phosphate <=> D-Arabinose 5-phosphate. D-Arabinose 5-phosphate <=> D-Ribulose 5-phosphate (R01530, EC 5.3.1.13). Catalysed by arabinose-5-phosphate isomerase: CCO03_00160.
2. D-Arabinose 5-phosphate <=> 3-Deoxy-D-manno-octulosonate 8-phosphate. 3-Deoxy-D-manno-octulosonate 8-phosphate + Orthophosphate <=> Phosphoenolpyruvate + D-Arabinose 5-phosphate + H2O (R03254, EC 2.5.1.55). Catalysed by 2-dehydro-3-deoxyphosphooctonate aldolase (KDO 8-P synthase): CCO03_11155.
3. 3-Deoxy-D-manno-octulosonate 8-phosphate <=> 3-Deoxy-D-manno-octulosonate. 3-Deoxy-D-manno-octulosonate 8-phosphate + H2O <=> 3-Deoxy-D-manno-octulosonate + Orthophosphate (R03350, EC 3.1.3.45). Catalysed by 3-deoxy-D-manno-octulosonate 8-phosphate phosphatase (KDO 8-P phosphatase): CCO03_00155.
4. 3-Deoxy-D-manno-octulosonate <=> CMP-3-deoxy-D-manno-octulosonate. CTP + 3-Deoxy-D-manno-octulosonate <=> Diphosphate + CMP-3-deoxy-D-manno-octulosonate (R03351, EC 2.7.7.38). Catalysed by 3-deoxy-manno-octulosonate cytidylyltransferase (CMP-KDO synthetase): CCO03_12225.

[Reaction sequence 29]
1. Glycine + Lipoylprotein <=> [Protein]-S8-aminomethyldihydrolipoyllysine + CO2 (R03425, EC 1.4.4.2). Catalysed by glycine cleavage system P protein (glycine dehydrogenase): CCO03_07655.
2. [Protein]-S8-aminomethyldihydrolipoyllysine + Tetrahydrofolate <=> Dihydrolipoylprotein + 5,10-Methylenetetrahydrofolate + Ammonia (R04125, EC 2.1.2.10). Catalysed by glycine cleavage system T protein (aminomethyltransferase): gcvT (CCO03_07675).
3. Dihydrolipoylprotein <=> Lipoylprotein. Dihydrolipoylprotein + NAD+ <=> Lipoylprotein + NADH + H+ (R03815, EC 1.8.1.4). Catalysed by dihydrolipoyl dehydrogenase: CCO03_06265, CCO03_10890.
4. From the substrate of step 2: Glycine + Tetrahydrofolate <=> Ammonia + 5,10-Methylenetetrahydrofolate. Glycine + Tetrahydrofolate + NAD+ <=> 5,10-Methylenetetrahydrofolate + Ammonia + CO2 + NADH + H+ (R01221, EC 1.4.1.27). Catalysed by glycine cleavage system P protein (glycine dehydrogenase): CCO03_07655; dihydrolipoyl dehydrogenase: CCO03_06265, CCO03_10890; glycine cleavage system T protein (aminomethyltransferase): gcvT; glycine cleavage system H protein: CCO03_07670.

[Reaction sequence 30]
1. Catechol <=> cis,cis-Muconate. Catechol + Oxygen <=> cis,cis-Muconate (R00817, EC 1.13.11.1). Catalysed by catechol 1,2-dioxygenase: CCO03_07050.
2. cis,cis-Muconate <=> (S)-5-Oxo-2,5-dihydrofuran-2-acetate (R06989, EC 5.5.1.1). Catalysed by muconate cycloisomerase: CCO03_07045.
3. (S)-5-Oxo-2,5-dihydrofuran-2-acetate <=> 2-Oxo-2,3-dihydrofuran-5-acetate (R06990, EC 5.3.3.4). Catalysed by muconolactone D-isomerase: CCO03_07085.
4. 2-Oxo-2,3-dihydrofuran-5-acetate <=> 3-Oxoadipate. 2-Oxo-2,3-dihydrofuran-5-acetate + H2O <=> 3-Oxoadipate (R02991, EC 3.1.1.24). Catalysed by 3-oxoadipate enol-lactonase: CCO03_05685, CCO03_07080.

[Reaction sequence 31]
1. 3-Methyl-2-oxobutanoic acid + Acetyl-CoA <=> alpha-Isopropylmalate. alpha-Isopropylmalate + CoA <=> Acetyl-CoA + 3-Methyl-2-oxobutanoic acid + H2O (R01213, EC 2.3.3.13). Catalysed by 2-isopropylmalate synthase: CCO03_12655, CCO03_12660.
2. alpha-Isopropylmalate => (2R,3S)-3-Isopropylmalate. alpha-Isopropylmalate <=> 2-Isopropylmaleate + H2O (R03968, EC 4.2.1.33). Catalysed by 3-isopropylmalate/(R)-2-methylmalate dehydratase large subunit: CCO03_12625; 3-isopropylmalate/(R)-2-methylmalate dehydratase small subunit: CCO03_12645. Then: (2R,3S)-3-Isopropylmalate <=> 2-Isopropylmaleate + H2O (R04001, EC 4.2.1.33). Catalysed by 3-isopropylmalate/(R)-2-methylmalate dehydratase large subunit: CCO03_12625; 3-isopropylmalate/(R)-2-methylmalate dehydratase small subunit: CCO03_12645.
3. (2R,3S)-3-Isopropylmalate <=> 4-Methyl-2-oxopentanoate. (2R,3S)-3-Isopropylmalate + NAD+ <=> (2S)-2-Isopropyl-3-oxosuccinate + NADH + H+ (R04426, EC 1.1.1.85). Catalysed by 3-isopropylmalate dehydrogenase: CCO03_12585. Then: 4-Methyl-2-oxopentanoate + CO2 <=> (2S)-2-Isopropyl-3-oxosuccinate (R01652). Non-enzymatic.

[Reaction sequence 32 (genes listed for only part of it)]
1. Acetyl-CoA <=> Malonyl-CoA. ATP + Acetyl-CoA + HCO3- <=> ADP + Orthophosphate + Malonyl-CoA (R00742, EC 6.4.1.2). Catalysed by acetyl-CoA carboxylase, biotin carboxylase subunit: CCO03_15750; acetyl-CoA carboxylase carboxyl transferase subunit alpha: CCO03_07215; acetyl-CoA carboxylase carboxyl transferase subunit beta: CCO03_14325; acetyl-CoA carboxylase biotin carboxyl carrier protein: CCO03_15755; acetyl-CoA/propionyl-CoA/long-chain acyl-CoA carboxylase, biotin carboxylase, biotin carboxyl carrier protein: CCO03_13325.
2. Malonyl-CoA <=> Malonyl-[acyl-carrier protein]. Malonyl-CoA + Acyl-carrier protein <=> CoA + Malonyl-[acyl-carrier protein] (R01626, EC 2.3.1.39). Catalysed by [acyl-carrier-protein] S-malonyltransferase: CCO03_03330.
3. From the substrate of step 1: Acetyl-CoA <=> Acetyl-[acyl-carrier protein]. Reaction R01624. No gene is listed for this step.
4. Acetyl-[acyl-carrier protein] + Malonyl-[acyl-carrier protein] <=> Acetoacetyl-[acp]. Reaction R04355 (CCO03_00960, CCO03_10080, CCO03_03345, CCO03_13190), as in step 1 of reaction sequence 1.
- Alternative to steps 3-4: Acetyl-CoA + Malonyl-[acyl-carrier protein] <=> Acetoacetyl-[acp]. Acetyl-CoA + Malonyl-[acyl-carrier protein] <=> Acetoacetyl-[acp] + CoA + CO2 (R10707, EC 2.3.1.180). Catalysed by 3-oxoacyl-[acyl-carrier-protein] synthase III: CCO03_03325.

[Reaction sequence 33]
1. D-Glucose 1-phosphate <=> dTDP-glucose. dTTP + D-Glucose 1-phosphate <=> Diphosphate + dTDP-glucose (R02328, EC 2.7.7.24). Catalysed by glucose-1-phosphate thymidylyltransferase: CCO03_17965.
2. dTDP-glucose <=> dTDP-4-oxo-6-deoxy-D-glucose. dTDP-glucose <=> dTDP-4-oxo-6-deoxy-D-glucose + H2O (R06513, EC 4.2.1.46). Catalysed by dTDP-glucose 4,6-dehydratase: CCO03_17975.
3. dTDP-4-oxo-6-deoxy-D-glucose <=> dTDP-4-dehydro-beta-L-rhamnose (R06514, EC 5.1.3.13). Catalysed by dTDP-4-dehydrorhamnose 3,5-epimerase: CCO03_17945.
4. dTDP-4-dehydro-beta-L-rhamnose <=> dTDP-L-rhamnose. dTDP-L-rhamnose + NADP+ <=> dTDP-4-dehydro-beta-L-rhamnose + NADPH + H+ (R02777, EC 1.1.1.133). Catalysed by dTDP-4-dehydrorhamnose reductase: CCO03_17970.

[Reaction sequence 34]
1. 1,6-Anhydro-N-acetyl-beta-muramate <=> N-Acetylmuramic acid 6-phosphate. ATP + 1,6-Anhydro-N-acetyl-beta-muramate + H2O <=> ADP + N-Acetylmuramic acid 6-phosphate (R12755, EC 2.7.1.170). Catalysed by anhydro-N-acetylmuramic acid kinase: CCO03_18255.
2. N-Acetylmuramic acid 6-phosphate <=> N-Acetylmuramate. N-Acetylmuramic acid 6-phosphate + H2O <=> N-Acetylmuramate + Orthophosphate (R11785, EC 3.1.3.105). Catalysed by N-acetyl-D-muramate 6-phosphate phosphatase: CCO03_17185.
3. N-Acetylmuramate <=> N-Acetylmuramic acid alpha-1-phosphate. N-Acetylmuramate + ATP <=> N-Acetylmuramic acid alpha-1-phosphate + ADP (R11024, EC 2.7.1.221). Catalysed by N-acetylmuramate 1-kinase: CCO03_02360.
4. N-Acetylmuramic acid alpha-1-phosphate <=> UDP-N-acetylmuramate. N-Acetylmuramic acid alpha-1-phosphate + UTP <=> UDP-N-acetylmuramate + Diphosphate (R11025, EC 2.7.7.99). Catalysed by N-acetyl-alpha-D-muramate 1-phosphate uridylyltransferase: CCO03_01615.

[Reaction sequence 35]
1. 3-Phospho-D-glycerate <=> 3-Phosphonooxypyruvate. 3-Phospho-D-glycerate + NAD+ <=> 3-Phosphonooxypyruvate + NADH + H+ (R01513, EC 1.1.1.95). Catalysed by D-3-phosphoglycerate dehydrogenase / 2-oxoglutarate reductase: CCO03_07465, CCO03_12975.
2. 3-Phosphonooxypyruvate <=> O-Phospho-L-serine. O-Phospho-L-serine + 2-Oxoglutarate <=> 3-Phosphonooxypyruvate + L-Glutamate (R04173, EC 2.6.1.52). Catalysed by phosphoserine aminotransferase: CCO03_17210.
3. O-Phospho-L-serine <=> L-Serine. O-Phospho-L-serine + H2O <=> L-Serine + Orthophosphate (R00582, EC 3.1.3.3). Catalysed by phosphoserine phosphatase: CCO03_07855.

[Reaction sequence 36]
1. Chorismate <=> Prephenate (R01715, EC 5.4.99.5). Catalysed by chorismate mutase / prephenate dehydratase: CCO03_17215.
2. Prephenate <=> Phenylpyruvate. Prephenate <=> Phenylpyruvate + H2O + CO2 (R01373, EC 4.2.1.51). Catalysed by chorismate mutase / prephenate dehydratase: CCO03_17215.
3. Phenylpyruvate <=> L-Phenylalanine. L-Phenylalanine + 2-Oxoglutarate <=> Phenylpyruvate + L-Glutamate (R00694, EC 2.6.1.57, 2.6.1.9). Catalysed by histidinol-phosphate aminotransferase: CCO03_12510, CCO03_14595, CCO03_15330; aromatic-amino-acid transaminase: CCO03_12470.

[Reaction sequence 37]
1. Chorismate <=> Prephenate. Reaction R01715 (CCO03_17215), as in step 1 of reaction sequence 36.
2. Prephenate <=> 3-(4-Hydroxyphenyl)pyruvate. Prephenate + NAD+ <=> 3-(4-Hydroxyphenyl)pyruvate + CO2 + NADH + H+ (R01728, EC 1.3.1.12). Catalysed by prephenate dehydrogenase: CCO03_17220.
3. 3-(4-Hydroxyphenyl)pyruvate <=> L-Tyrosine. L-Tyrosine + 2-Oxoglutarate <=> 3-(4-Hydroxyphenyl)pyruvate + L-Glutamate (R00734, EC 2.6.1.57, 2.6.1.9). Catalysed by histidinol-phosphate aminotransferase: CCO03_12510, CCO03_14595, CCO03_15330; aromatic-amino-acid transaminase: CCO03_12470.

[Reaction sequence 38]
1. L-Glutamate <=> L-Glutamyl 5-phosphate. ATP + L-Glutamate <=> ADP + L-Glutamyl 5-phosphate (R00239, EC 2.7.2.11). Catalysed by glutamate 5-kinase: CCO03_15665.
2. L-Glutamyl 5-phosphate <=> L-Glutamate 5-semialdehyde. L-Glutamate 5-semialdehyde + Orthophosphate + NADP+ <=> L-Glutamyl 5-phosphate + NADPH + H+ (R03313, EC 1.2.1.41). Catalysed by glutamate-5-semialdehyde dehydrogenase: CCO03_01635.
3. L-Glutamate 5-semialdehyde <=> (S)-1-Pyrroline-5-carboxylate. L-Glutamate 5-semialdehyde <=> (S)-1-Pyrroline-5-carboxylate + H2O (R03314). Non-enzymatic.
4. (S)-1-Pyrroline-5-carboxylate <=> L-Proline. L-Proline + NADP+ <=> (S)-1-Pyrroline-5-carboxylate + NADPH + H+ (R01251, EC 1.5.1.2). Catalysed by pyrroline-5-carboxylate reductase: CCO03_18515.

[Reaction sequence 39]
1. D-Fructose 6-phosphate <=> D-arabino-Hex-3-ulose 6-phosphate. D-arabino-Hex-3-ulose 6-phosphate <=> D-Fructose 6-phosphate (R05339, EC 5.3.1.27). Catalysed by 3-hexulose-6-phosphate synthase / 6-phospho-3-hexuloisomerase: CCO03_04105.
2. D-arabino-Hex-3-ulose 6-phosphate <=> D-Ribulose 5-phosphate. D-Ribulose 5-phosphate + Formaldehyde <=> D-arabino-Hex-3-ulose 6-phosphate (R05338, EC 4.1.2.43). Catalysed by 3-hexulose-6-phosphate synthase / 6-phospho-3-hexuloisomerase: CCO03_04105.
3. D-Ribulose 5-phosphate <=> D-Ribose 5-phosphate. Reaction R01056 (CCO03_06155), as in step 5 of reaction sequence 25.

[Reaction sequence 40]
1. Phosphatidate <=> CDP-diacylglycerol. CTP + Phosphatidate <=> Diphosphate + CDP-diacylglycerol (R01799, EC 2.7.7.41). Catalysed by phosphatidate cytidylyltransferase: CCO03_13085, CCO03_14820.
2. CDP-diacylglycerol <=> Phosphatidylserine. CDP-diacylglycerol + L-Serine <=> CMP + Phosphatidylserine (R01800, EC 2.7.8.8). Catalysed by CDP-diacylglycerol---serine O-phosphatidyltransferase: CCO03_12665.
3. Phosphatidylserine <=> Phosphatidylethanolamine. Phosphatidylserine <=> Phosphatidylethanolamine + CO2 (R02055, EC 4.1.1.65). Catalysed by phosphatidylserine decarboxylase: CCO03_00275.

[Reaction sequence 41]
1. Carbamoyl phosphate + L-Ornithine <=> L-Citrulline. Carbamoyl phosphate + L-Ornithine <=> Orthophosphate + L-Citrulline (R01398, EC 2.1.3.3). Catalysed by ornithine carbamoyltransferase: CCO03_04120.
2. L-Citrulline + L-Aspartate <=> N-(L-Arginino)succinate. ATP + L-Citrulline + L-Aspartate <=> AMP + Diphosphate + N-(L-Arginino)succinate (R01954, EC 6.3.4.5). Catalysed by argininosuccinate synthase: CCO03_00125.
3. N-(L-Arginino)succinate <=> L-Arginine + Fumarate. N-(L-Arginino)succinate <=> Fumarate + L-Arginine (R01086, EC 4.3.2.1). Catalysed by argininosuccinate lyase: CCO03_11715.

[Reaction sequence 42]
1. D-Fructose 6-phosphate <=> D-Mannose 6-phosphate. D-Mannose 6-phosphate <=> D-Fructose 6-phosphate (R00772, EC 5.3.1.8). Catalysed by mannose-1-phosphate guanylyltransferase / mannose-6-phosphate isomerase: CCO03_02160.
2. D-Mannose 6-phosphate <=> D-Mannose 1-phosphate (R01818, EC 5.4.2.8). Catalysed by phosphomannomutase: CCO03_05145.
3. D-Mannose 1-phosphate <=> GDP-mannose. GTP + D-Mannose 1-phosphate <=> Diphosphate + GDP-mannose (R00885, EC 2.7.7.13). Catalysed by mannose-1-phosphate guanylyltransferase / mannose-6-phosphate isomerase: CCO03_02160.

[Reaction sequence 43]
1. GDP-mannose <=> GDP-4-dehydro-6-deoxy-D-mannose. GDP-mannose <=> GDP-4-dehydro-6-deoxy-D-mannose + H2O (R00888, EC 4.2.1.47). Catalysed by GDPmannose 4,6-dehydratase: CCO03_02135.
2. GDP-4-dehydro-6-deoxy-D-mannose <=> GDP-6-deoxy-D-talose. GDP-6-deoxy-D-talose + NAD+ <=> GDP-4-dehydro-6-deoxy-D-mannose + NADH + H+ (R03396, EC 1.1.1.135). Catalysed by GDP-6-deoxy-D-talose 4-dehydrogenase: CCO03_02130. Alternatively: GDP-6-deoxy-D-talose + NADP+ <=> GDP-4-dehydro-6-deoxy-D-mannose + NADPH + H+ (R03398, EC 1.1.1.135). Catalysed by GDP-6-deoxy-D-talose 4-dehydrogenase: CCO03_02130.

[Reaction sequence 44]
1. L-Serine <=> O-Acetyl-L-serine. L-Serine + Acetyl-CoA <=> O-Acetyl-L-serine + CoA (R00586, EC 2.3.1.30). Catalysed by serine O-acetyltransferase: CCO03_05520, CCO03_07165.
2. O-Acetyl-L-serine + Hydrogen sulfide <=> L-Cysteine. O-Acetyl-L-serine + Hydrogen sulfide <=> L-Cysteine + Acetate (R00897, EC 2.5.1.47). Catalysed by cysteine synthase: CCO03_03525.

[Reaction sequence 45]
1. L-Glutamate <=> gamma-L-Glutamyl-L-cysteine. ATP + L-Glutamate + L-Cysteine <=> ADP + Orthophosphate + gamma-L-Glutamyl-L-cysteine (R00894, EC 6.3.2.2). Catalysed by glutamate---cysteine ligase: CCO03_01640, CCO03_06015; glutamate---cysteine ligase / carboxylate-amine ligase: CCO03_02700.
2. gamma-L-Glutamyl-L-cysteine <=> Glutathione. ATP + gamma-L-Glutamyl-L-cysteine + Glycine <=> ADP + Orthophosphate + Glutathione (R00497, EC 6.3.2.3). Catalysed by glutathione synthase: CCO03_19250.

[Reaction sequence 46]
1. L-Proline <=> (S)-1-Pyrroline-5-carboxylate. L-Proline + Quinone <=> (S)-1-Pyrroline-5-carboxylate + Hydroquinone (R01253, EC 1.5.5.2). Catalysed by RHH-type transcriptional regulator, proline utilization regulon repressor / proline dehydrogenase / delta 1-pyrroline-5-carboxylate dehydrogenase: putA (CCO03_16435).
2. (S)-1-Pyrroline-5-carboxylate <=> L-Glutamate 5-semialdehyde. L-Glutamate 5-semialdehyde <=> (S)-1-Pyrroline-5-carboxylate + H2O (R03314). Non-enzymatic.
3. L-Glutamate 5-semialdehyde <=> L-Glutamate. L-Glutamate 5-semialdehyde + NADP+ + H2O <=> L-Glutamate + NADPH + H+ (R13148, EC 1.2.1.88). Catalysed by RHH-type transcriptional regulator, proline utilization regulon repressor / proline dehydrogenase / delta 1-pyrroline-5-carboxylate dehydrogenase: putA.

[Reaction sequence 47]
1. UDP-glucose <=> UDP-glucuronate. UDP-glucose + H2O + 2 NAD+ <=> UDP-glucuronate + 2 NADH + 2 H+ (R00286, EC 1.1.1.22). Catalysed by UDPglucose 6-dehydrogenase: CCO03_04665.
2. UDP-glucuronate <=> UDP-D-galacturonate (R01385, EC 5.1.3.6). Catalysed by UDP-glucuronate 4-epimerase: CCO03_04660.

[Reaction sequence 48 (genes listed for only part of it)]
1. Acetyl-CoA + Oxaloacetate <=> Citrate. Reaction R00351 (CCO03_12970, CCO03_15180), as in step 1 of reaction sequence 14.
2. Citrate <=> Isocitrate. Reaction R01325 (acnA, CCO03_12920), as in step 2 of reaction sequence 14. Then: Reaction R01900 (acnA, CCO03_12920), as in step 2 of reaction sequence 14. Alternatively: Reaction R01324 (acnA, CCO03_12920), as in step 2 of reaction sequence 14.
3. Isocitrate <=> 2-Oxoglutarate. Reaction R01899 (CCO03_13890), as in step 3 of reaction sequence 14. Then: Reaction R00268 (CCO03_13890), as in step 3 of reaction sequence 14. Alternatively: Reaction R00267 (CCO03_13890), as in step 3 of reaction sequence 14.
4. 2-Oxoglutarate + Enzyme N6-(lipoyl)lysine => [Dihydrolipoyllysine-residue succinyltransferase] S-succinyldihydrolipoyllysine. Reaction R00621 then R03316 or R01700. No gene is listed for this step.
5. [Dihydrolipoyllysine-residue succinyltransferase] S-succinyldihydrolipoyllysine => Succinyl-CoA + Enzyme N6-(dihydrolipoyl)lysine. Succinyl-CoA + Enzyme N6-(dihydrolipoyl)lysine <=> CoA + [Dihydrolipoyllysine-residue succinyltransferase] S-succinyldihydrolipoyllysine (R02570, EC 2.3.1.61). Catalysed by 2-oxoglutarate dehydrogenase E2 component (dihydrolipoamide succinyltransferase): CCO03_06255.
6. Enzyme N6-(dihydrolipoyl)lysine <=> Enzyme N6-(lipoyl)lysine. Enzyme N6-(dihydrolipoyl)lysine + NAD+ <=> Enzyme N6-(lipoyl)lysine + NADH + H+ (R07618, EC 1.8.1.4). Catalysed by dihydrolipoyl dehydrogenase: CCO03_06265, CCO03_10890.
7. Succinyl-CoA <=> Succinate. ATP + Succinate + CoA <=> ADP + Orthophosphate + Succinyl-CoA (R00405, EC 6.2.1.5). Catalysed by succinyl-CoA synthetase alpha subunit: CCO03_00295; succinyl-CoA synthetase beta subunit: CCO03_00290. Alternatively: Succinyl-CoA + Acetate <=> Acetyl-CoA + Succinate (R10343, EC 2.8.3.18). Catalysed by succinyl-CoA:acetate CoA-transferase: CCO03_00060.
8. Succinate <=> Fumarate. Quinone + Succinate <=> Hydroquinone + Fumarate (R02164, EC 1.3.5.1). Catalysed by succinate dehydrogenase flavoprotein subunit: CCO03_12955; succinate dehydrogenase iron-sulfur subunit: sdhB (CCO03_12960); succinate dehydrogenase cytochrome b subunit: CCO03_12945; succinate dehydrogenase membrane anchor subunit: CCO03_12950.
9. Fumarate <=> (S)-Malate. (S)-Malate <=> Fumarate + H2O (R01082, EC 4.2.1.2). Catalysed by fumarate hydratase, class I: CCO03_10530; fumarate hydratase, class II: CCO03_11055.
10. (S)-Malate <=> Oxaloacetate. Reaction R00342 (CCO03_12935), as in step 6 of reaction sequence 17.

[Reaction sequence 49]
1. Uroporphyrinogen III <=> Precorrin 2. 2 S-Adenosyl-L-methionine + Uroporphyrinogen III <=> 2 S-Adenosyl-L-homocysteine + Precorrin 2 (R03194, EC 2.1.1.107). Catalysed by uroporphyrin-III C-methyltransferase: CCO03_06230, CCO03_10420; uroporphyrin-III C-methyltransferase: CCO03_11690.
2. Precorrin 2 <=> Precorrin 3A. S-Adenosyl-L-methionine + Precorrin 2 <=> S-Adenosyl-L-homocysteine + Precorrin 3A + H+ (R03948, EC 2.1.1.130). Catalysed by precorrin-2/cobalt-factor-2 C20-methyltransferase: CCO03_13780.
3. Precorrin 3A <=> Precorrin 3B. Precorrin 3A + Oxygen + NADH + H+ <=> Precorrin 3B + NAD+ + H2O (R05217, EC 1.14.13.83). Catalysed by precorrin-3B synthase: CCO03_13770.
4. Precorrin 3B <=> Precorrin 4. S-Adenosyl-L-methionine + Precorrin 3B <=> S-Adenosyl-L-homocysteine + Precorrin 4 (R05180, EC 2.1.1.131). Catalysed by precorrin-3B C17-methyltransferase / cobalt-factor III methyltransferase: CCO03_13785.
5. Precorrin 4 <=> Precorrin 5. S-Adenosyl-L-methionine + Precorrin 4 <=> S-Adenosyl-L-homocysteine + Precorrin 5 (R05181, EC 2.1.1.133). Catalysed by precorrin-4/cobalt-precorrin-4 C11-methyltransferase: CCO03_13805.
6. Precorrin 5 <=> Precorrin 6X. Precorrin 6X + Acetate + S-Adenosyl-L-homocysteine <=> Precorrin 5 + S-Adenosyl-L-methionine + H2O (R05219, EC 2.1.1.152). Catalysed by precorrin-6A synthase: CCO03_13810.
7. Precorrin 6X <=> Precorrin 6Y. Precorrin 6Y + NADP+ <=> Precorrin 6X + NADPH + H+ (R05150, EC 1.3.1.54). Catalysed by precorrin-6A/cobalt-precorrin-6A reductase: CCO03_13790.
8. Precorrin 6Y <=> Precorrin 8X. 2 S-Adenosyl-L-methionine + Precorrin 6Y <=> 2 S-Adenosyl-L-homocysteine + Precorrin 8X + CO2 (R05149, EC 2.1.1.132). Catalysed by precorrin-6B C5,15-methyltransferase / cobalt-precorrin-6B C5,C15-methyltransferase: CCO03_13795.
9. Precorrin 8X <=> Hydrogenobyrinate (R05177, EC 5.4.99.61). Catalysed by precorrin-8X/cobalt-precorrin-8 methylmutase: cobH (CCO03_13775).
10. Hydrogenobyrinate <=> Hydrogenobyrinate a,c diamide. Hydrogenobyrinate + 2 L-Glutamine + 2 ATP + 2 H2O <=> Hydrogenobyrinate a,c diamide + 2 Orthophosphate + 2 L-Glutamate + 2 ADP (R05224, EC 6.3.5.9). Catalysed by cobyrinic acid a,c-diamide synthase: CCO03_10505.
11. Hydrogenobyrinate a,c diamide <=> Cob(II)yrinate a,c diamide. Hydrogenobyrinate a,c diamide + Cobalt ion + ATP + H2O <=> Cob(II)yrinate a,c diamide + Orthophosphate + ADP + H+ (R05227, EC 6.6.1.2). Catalysed by cobaltochelatase CobN: CCO03_05300.

[Reaction sequence 50 (genes listed for only part of it)]
1. GTP <=> Formamidopyrimidine nucleoside triphosphate. Reaction R00428 (CCO03_13705), as in step 1 of reaction sequence 12.
2. Formamidopyrimidine nucleoside triphosphate <=> 2,5-Diaminopyrimidine nucleoside triphosphate. Reaction R05046 (CCO03_13705), as in step 2 of reaction sequence 12.
3. 2,5-Diaminopyrimidine nucleoside triphosphate <=> 2,5-Diamino-6-(5'-triphosphoryl-3',4'-trihydroxy-2'-oxopentyl)-amino-4-oxopyrimidine. Reaction R05048 (CCO03_13705), as in step 3 of reaction sequence 12.
4. 2,5-Diamino-6-(5'-triphosphoryl-3',4'-trihydroxy-2'-oxopentyl)-amino-4-oxopyrimidine <=> 7,8-Dihydroneopterin 3'-triphosphate. Reaction R04639 (CCO03_13705), as in step 4 of reaction sequence 12.
5. 7,8-Dihydroneopterin 3'-triphosphate <=> Dihydroneopterin phosphate. Reaction R04638. No gene is listed for this step.
6. Dihydroneopterin phosphate <=> 7,8-Dihydroneopterin. Reaction R04621. No gene is listed for this step.
7. 7,8-Dihydroneopterin <=> 6-(Hydroxymethyl)-7,8-dihydropterin. 7,8-Dihydroneopterin <=> Glycolaldehyde + 6-(Hydroxymethyl)-7,8-dihydropterin (R03504, EC 4.1.2.25). Catalysed by 7,8-dihydroneopterin aldolase/epimerase/oxygenase: CCO03_18345, CCO03_18350.
8. 6-(Hydroxymethyl)-7,8-dihydropterin <=> 6-Hydroxymethyl-7,8-dihydropterin diphosphate. Reaction R03503. No gene is listed for this step.
9. From the product of step 7: 6-(Hydroxymethyl)-7,8-dihydropterin <=> Dihydropteroate. 6-(Hydroxymethyl)-7,8-dihydropterin + 4-Aminobenzoate <=> Dihydropteroate + H2O (R03066, EC 2.5.1.15). Catalysed by dihydropteroate synthase: CCO03_10120.
10. From the product of step 8: 6-Hydroxymethyl-7,8-dihydropterin diphosphate <=> Dihydropteroate. 6-Hydroxymethyl-7,8-dihydropterin diphosphate + 4-Aminobenzoate <=> Diphosphate + Dihydropteroate (R03067, EC 2.5.1.15). Catalysed by dihydropteroate synthase: CCO03_10120.
11. Dihydropteroate <=> Dihydrofolate. ATP + Dihydropteroate + L-Glutamate <=> ADP + Orthophosphate + Dihydrofolate (R02237, EC 6.3.2.12, 6.3.2.17). Catalysed by dihydrofolate synthase / folylpolyglutamate synthase: CCO03_15130.
12. Dihydrofolate <=> Tetrahydrofolate. Tetrahydrofolate + NAD+ <=> Dihydrofolate + NADH + H+ (R00936, EC 1.5.1.3). Catalysed by dihydrofolate reductase: CCO03_05450. Alternatively: Tetrahydrofolate + NADP+ <=> Dihydrofolate + NADPH + H+ (R00939, EC 1.5.1.3). Catalysed by dihydrofolate reductase: CCO03_05450.

[Reaction sequence 51 (genes listed for only part of it)]
1. 5-Phospho-alpha-D-ribose 1-diphosphate + L-Glutamine <=> 5-Phosphoribosylamine. 5-Phosphoribosylamine + Diphosphate + L-Glutamate <=> L-Glutamine + 5-Phospho-alpha-D-ribose 1-diphosphate + H2O (R01072, EC 2.4.2.14). Catalysed by amidophosphoribosyltransferase: CCO03_15115.
2. 5-Phosphoribosylamine <=> 5'-Phosphoribosylglycinamide. ATP + 5-Phosphoribosylamine + Glycine <=> ADP + Orthophosphate + 5'-Phosphoribosylglycinamide (R04144, EC 6.3.4.13). Catalysed by phosphoribosylamine---glycine ligase: CCO03_10435.
3. 5'-Phosphoribosylglycinamide <=> 5'-Phosphoribosyl-N-formylglycinamide. 10-Formyltetrahydrofolate + 5'-Phosphoribosylglycinamide <=> Tetrahydrofolate + 5'-Phosphoribosyl-N-formylglycinamide (R04325, EC 2.1.2.2). Catalysed by phosphoribosylglycinamide formyltransferase 1: CCO03_06180. Alternatively: Formate + ATP + 5'-Phosphoribosylglycinamide <=> ADP + Orthophosphate + 5'-Phosphoribosyl-N-formylglycinamide (R06974, EC 6.3.1.21). Catalysed by phosphoribosylglycinamide formyltransferase 2: CCO03_14990.
4. 5'-Phosphoribosyl-N-formylglycinamide <=> 2-(Formamido)-N1-(5'-phosphoribosyl)acetamidine. ATP + 5'-Phosphoribosyl-N-formylglycinamide + L-Glutamine + H2O <=> ADP + Orthophosphate + 2-(Formamido)-N1-(5'-phosphoribosyl)acetamidine + L-Glutamate (R04463, EC 6.3.5.3). Catalysed by phosphoribosylformylglycinamidine synthase: CCO03_04520.
5. 2-(Formamido)-N1-(5'-phosphoribosyl)acetamidine <=> Aminoimidazole ribotide. ATP + 2-(Formamido)-N1-(5'-phosphoribosyl)acetamidine <=> ADP + Orthophosphate + Aminoimidazole ribotide (R04208, EC 6.3.3.1). Catalysed by phosphoribosylformylglycinamidine cyclo-ligase: CCO03_04180.
6. Aminoimidazole ribotide <=> 5-Carboxyamino-1-(5-phospho-D-ribosyl)imidazole. ATP + Aminoimidazole ribotide + HCO3- <=> ADP + Orthophosphate + 5-Carboxyamino-1-(5-phospho-D-ribosyl)imidazole (R07404, EC 6.3.4.18). Catalysed by 5-(carboxyamino)imidazole ribonucleotide synthase: CCO03_00500.
7. 5-Carboxyamino-1-(5-phospho-D-ribosyl)imidazole <=> 1-(5-Phospho-D-ribosyl)-5-amino-4-imidazolecarboxylate (R07405, EC 5.4.99.18). Catalysed by 5-(carboxyamino)imidazole ribonucleotide mutase: CCO03_01100.
8. 1-(5-Phospho-D-ribosyl)-5-amino-4-imidazolecarboxylate <=> 1-(5'-Phosphoribosyl)-5-amino-4-(N-succinocarboxamide)-imidazole. ATP + 1-(5-Phospho-D-ribosyl)-5-amino-4-imidazolecarboxylate + L-Aspartate <=> ADP + Orthophosphate + 1-(5'-Phosphoribosyl)-5-amino-4-(N-succinocarboxamide)-imidazole (R04591, EC 6.3.2.6). Catalysed by phosphoribosylaminoimidazole-succinocarboxamide synthase: CCO03_00735.
9. 1-(5'-Phosphoribosyl)-5-amino-4-(N-succinocarboxamide)-imidazole <=> 1-(5'-Phosphoribosyl)-5-amino-4-imidazolecarboxamide. 1-(5'-Phosphoribosyl)-5-amino-4-(N-succinocarboxamide)-imidazole <=> Fumarate + 1-(5'-Phosphoribosyl)-5-amino-4-imidazolecarboxamide (R04559, EC 4.3.2.2). Catalysed by adenylosuccinate lyase: CCO03_01705.
10. 1-(5'-Phosphoribosyl)-5-amino-4-imidazolecarboxamide <=> 1-(5'-Phosphoribosyl)-5-formamido-4-imidazolecarboxamide. Reaction R04560 or R06975. No gene is listed for this step.
11. 1-(5'-Phosphoribosyl)-5-formamido-4-imidazolecarboxamide <=> IMP. Reaction R01127. No gene is listed for this step.

[Reaction sequence 52 (genes listed for only part of it)]
1. Uroporphyrinogen III <=> Precorrin 2. Reaction R03194 (CCO03_06230, CCO03_10420, CCO03_11690), as in step 1 of reaction sequence 49.
2. Precorrin 2 <=> Sirohydrochlorin. Reaction R03947. No gene is listed for this step.
3. Sirohydrochlorin <=> Cobalt-sirohydrochlorin. Sirohydrochlorin + Cobalt ion <=> Cobalt-sirohydrochlorin + 2 H+ (R05807, EC 4.99.1.3). Catalysed by sirohydrochlorin cobaltochelatase: CCO03_12815.
4. Cobalt-sirohydrochlorin <=> Cobalt-factor III. Cobalt-sirohydrochlorin + S-Adenosyl-L-methionine <=> Cobalt-factor III + S-Adenosyl-L-homocysteine (R05808, EC 2.1.1.151). Catalysed by precorrin-2/cobalt-factor-2 C20-methyltransferase: CCO03_13780.
5. Cobalt-factor III <=> Cobalt-precorrin 4. S-Adenosyl-L-methionine + Cobalt-factor III + Reduced acceptor <=> S-Adenosyl-L-homocysteine + Cobalt-precorrin 4 + Acceptor (R11580, EC 2.1.1.272). Catalysed by precorrin-3B C17-methyltransferase / cobalt-factor III methyltransferase: CCO03_13785.

Name of this pathway: Metabolic pathways - Comamonas serinivorans
KEGG pathway cser01100
